Generic genome-scale metabolic model of Homo sapiens (QuantitativeBiology/ai-hackathon-humangem): Beta oxidation of even-chain fatty acids (peroxisomal)
Organism: Homo sapiens
48 reactions and 10 genes.

1. 12,15,18,21-tetracosatetraenoyl-CoA oxidation (MAR03053)
   12,15,18,21-tetracosatetraenoyl-CoA + 11 CoA + 7 FAD + 11 H2O + 11 NAD+ => 12 acetyl-CoA + 7 FADH2 + 11 H+ + 11 NADH  (peroxisome)

2. (9Z,12Z,15Z,18Z,21Z)-tetracosapentaenoyl-CoA oxidation (MAR03054)
   (9Z,12Z,15Z,18Z,21Z)-tetracosapentaenoyl-CoA + 11 CoA + 6 FAD + 11 H2O + 11 NAD+ => 12 acetyl-CoA + 6 FADH2 + 11 H+ + 11 NADH  (peroxisome)

3. (9Z,12Z,15Z,18Z)-tetracosatetraenoyl-CoA oxidation (MAR03055)
   (9Z,12Z,15Z,18Z)-tetracosatetraenoyl-CoA + 11 CoA + 11 FAD + 11 H2O + 11 NAD+ => 12 acetyl-CoA + 11 FADH2 + 3 H+ + 11 NADH  (peroxisome)

4. acyl-CoA oxidase (hexacosanoyl-CoA) (MAR03057), EC 1.3.3.6
   FAD + hexacosanoyl-CoA => (2E)-hexacosenoyl-CoA + FADH2  (peroxisome)
   Genes: ACOX3 or ACOX1
   Evidence: PMID 7876265, 17458872
   MetaNetX MNXR124346

5. enoyl-CoA hydratase ((2E)-hexacosenoyl-CoA) (MAR03058), EC 4.2.1.17
   (2E)-hexacosenoyl-CoA + H2O => 3-hydroxyhexacosanoyl-CoA  (peroxisome)
   Genes: HADHA and EHHADH and ECI1
   Evidence: PMID 16385454, 8902629, 9089413

6. 3-hydroxyacyl-CoA dehydrogenase (3-hydroxyhexacosanoyl-CoA) (MAR03059), EC 1.1.1.35, 1.1.1.211
   3-hydroxyhexacosanoyl-CoA + NAD+ => 3-oxohexacosanoyl-CoA + H+ + NADH  (peroxisome)
   Genes: ACAA1 and EHHADH and HSD17B4
   Evidence: PMID 16385454, 8902629, 9089413

7. acetyl-CoA C-acyltransferase (3-oxohexacosanoyl-CoA) (MAR03060), EC 2.3.1.16
   3-oxohexacosanoyl-CoA + CoA => acetyl-CoA + tetracosanoyl-CoA  (peroxisome)
   Genes: ACAA1 and MYO5B
   Evidence: PMID 1679347
   Rhea 78639; MetaNetX MNXR95205

8. acyl-CoA oxidase (tetracosanoyl-CoA) (MAR03062), EC 1.3.3.6
   FAD + tetracosanoyl-CoA => (2E)-tetracosenoyl-CoA + FADH2  (peroxisome)
   Genes: ACOX3 or ACOX1
   Rhea 40320, 40319

9. enoyl-CoA hydratase ((2E)-tetracosenoyl-CoA) (MAR03063), EC 4.2.1.17
   (2E)-tetracosenoyl-CoA + H2O => 3-hydroxytetracosanoyl-CoA  (peroxisome)
   Genes: HADHA and EHHADH and ECI1 and ECI2
   MetaNetX MNXR138742

10. 3-hydroxyacyl-CoA dehydrogenase (3-hydroxytetracosanoyl-CoA) (MAR03064), EC 1.1.1.35, 1.1.1.211
   3-hydroxytetracosanoyl-CoA + NAD+ => 3-oxotetracosanoyl-CoA + H+ + NADH  (peroxisome)
   Genes: ACAA1 and EHHADH and HSD17B4
   MetaNetX MNXR158613

11. acetyl-CoA C-acyltransferase (3-oxotetracosanoyl-CoA) (MAR03065), EC 2.3.1.16
   3-oxotetracosanoyl-CoA + CoA => acetyl-CoA + docosanoyl-CoA  (peroxisome)
   Genes: ACAA1 and MYO5B
   Rhea 78567; MetaNetX MNXR158614

12. acyl-CoA oxidase (docosanoyl-CoA) (MAR03066), EC 1.3.3.6
   docosanoyl-CoA + FAD => (2E)-docosenoyl-CoA + FADH2  (peroxisome)
   Genes: ACOX3 or ACOX1
   MetaNetX MNXR158620

13. enoyl-CoA hydratase ((2E)-docosenoyl-CoA) (MAR03067), EC 4.2.1.17
   (2E)-docosenoyl-CoA + H2O => 3-hydroxydocosanoyl-CoA  (peroxisome)
   Genes: EHHADH or HSD17B4
   MetaNetX MNXR146262

14. 3-hydroxyacyl-CoA dehydrogenase (3-hydroxydocosanoyl-CoA) (MAR03068), EC 1.1.1.35, 1.1.1.211
   3-hydroxydocosanoyl-CoA + NAD+ => 3-oxodocosanoyl-CoA + H+ + NADH  (peroxisome)
   Genes: ACAA1 and EHHADH and HSD17B4
   MetaNetX MNXR158616

15. acetyl-CoA C-acyltransferase (3-oxodocosanoyl-CoA) (MAR03069), EC 2.3.1.16
   3-oxodocosanoyl-CoA + CoA => acetyl-CoA + eicosanoyl-CoA  (peroxisome)
   Genes: ACAA1 and MYO5B
   Rhea 78583; MetaNetX MNXR158617

16. acyl-CoA oxidase (eicosanoyl-CoA) (MAR03070), EC 1.3.3.6
   eicosanoyl-CoA + FAD => (2E)-eicosenoyl-CoA + FADH2  (peroxisome)
   Genes: ACOX3 or ACOX1
   Rhea 40847; MetaNetX MNXR158621

17. enoyl-CoA hydratase ((2E)-eicosenoyl-CoA) (MAR03071), EC 4.2.1.17
   (2E)-eicosenoyl-CoA + H2O => 3-hydroxyeicosanoyl-CoA  (peroxisome)
   Genes: HADHA and EHHADH and ECI1 and ECI2
   MetaNetX MNXR103452

18. 3-hydroxyacyl-CoA dehydrogenase (3-hydroxyeicosanoyl-CoA) (MAR03072), EC 1.1.1.35, 1.1.1.211
   3-hydroxyeicosanoyl-CoA + NAD+ => 3-oxoeicosanoyl-CoA + H+ + NADH  (peroxisome)
   Genes: ACAA1 and EHHADH and HSD17B4
   MetaNetX MNXR158618

19. acetyl-CoA C-acyltransferase (3-oxoeicosanoyl-CoA) (MAR03073), EC 2.3.1.16
   3-oxoeicosanoyl-CoA + CoA => acetyl-CoA + stearoyl-CoA  (peroxisome)
   Genes: ACAA1 and MYO5B
   Rhea 78599; MetaNetX MNXR158619

20. acyl-CoA oxidase (stearoyl-CoA) (MAR03074), EC 1.3.3.6
   FAD + stearoyl-CoA => (2E)-octadecenoyl-CoA + FADH2  (peroxisome)
   Genes: ACOX3 or ACOX1
   Rhea 40843; MetaNetX MNXR152825

21. enoyl-CoA hydratase ((2E)-octadecenoyl-CoA) (MAR03075), EC 4.2.1.17
   (2E)-octadecenoyl-CoA + H2O => 3-hydroxyoctadecanoyl-CoA  (peroxisome)
   Genes: HADHA and EHHADH and ECI1 and ECI2
   Rhea 35349, 35347; KEGG R07760; MetaNetX MNXR198513

22. 3-hydroxyacyl-CoA dehydrogenase (3-hydroxyoctadecanoyl-CoA) (MAR03076), EC 1.1.1.35, 1.1.1.211
   3-hydroxyoctadecanoyl-CoA + NAD+ => 3-oxooctadecanoyl-CoA + H+ + NADH  (peroxisome)
   Genes: ACAA1 and EHHADH and HSD17B4
   Rhea 35276, 35275; MetaNetX MNXR189478

23. acetyl-CoA C-acyltransferase (3-oxooctadecanoyl-CoA) (MAR03077), EC 2.3.1.16
   3-oxooctadecanoyl-CoA + CoA => acetyl-CoA + palmitoyl-CoA  (peroxisome)
   Genes: ACAA1 and MYO5B
   Rhea 35279; MetaNetX MNXR190507

24. acyl-CoA oxidase (palmitoyl-CoA) (MAR03078), EC 1.3.3.6
   FAD + palmitoyl-CoA => (2E)-hexadecenoyl-CoA + FADH2  (peroxisome)
   Genes: ACOX3 or ACOX1
   Evidence: PMID 17603022, 6240978, 7876265
   Rhea 30747; KEGG R01279; MetaNetX MNXR192392

25. (S)-3-Hydroxyhexadecanoyl-CoA hydro-lyase (MAR03079), EC 4.2.1.17
   (2E)-hexadecenoyl-CoA + H2O => (S)-3-hydroxyhexadecanoyl-CoA  (peroxisome)
   Genes: HADHA and EHHADH and ECI1 and ECI2
   Evidence: PMID 8012501, 8188243
   Rhea 31163; KEGG R04738; MetaNetX MNXR192055

26. (S)-3-Hydroxyhexadecanoyl-CoA:NAD+ oxidoreductase (MAR03080), EC 1.1.1.35, 1.1.1.211
   (S)-3-hydroxyhexadecanoyl-CoA + NAD+ => 3-oxopalmitoyl-CoA + H+ + NADH  (peroxisome)
   Genes: ACAA1 and EHHADH and HSD17B4
   Evidence: PMID 10231530, 10329704, 1550553, 1651711, 7150615, 8188243, 8687463, 9553139
   Rhea 31159; KEGG R04737; MetaNetX MNXR192518

27. myristoyl-CoA:acetylCoA C-myristoyltransferase (MAR03081), EC 2.3.1.16
   3-oxopalmitoyl-CoA + CoA => acetyl-CoA + myristoyl-CoA  (peroxisome)
   Genes: ACAA1 and MYO5B
   Evidence: PMID 10706581, 1121274, 1679347, 3194209, 6378901, 8241273
   Rhea 18161; KEGG R03991; MetaNetX MNXR190505

28. acyl-CoA oxidase (myristoyl-CoA) (MAR03082), EC 1.3.3.6
   FAD + myristoyl-CoA => (2E)-tetradecenoyl-CoA + FADH2  (peroxisome)
   Genes: ACOX3 or ACOX1
   Evidence: PMID 17603022, 6240978, 7876265
   Rhea 28358; KEGG R03990; MetaNetX MNXR192390

29. (S)-3-Hydroxytetradecanoyl-CoA hydro-lyase (MAR03083), EC 4.2.1.17
   (2E)-tetradecenoyl-CoA + H2O => (S)-3-hydroxytetradecanoyl-CoA  (peroxisome)
   Genes: HADHA and EHHADH and ECI1 and ECI2
   Evidence: PMID 8012501, 8188243
   Rhea 31171; KEGG R04740; MetaNetX MNXR105373

30. (S)-3-Hydroxytetradecanoyl-CoA:NAD+ oxidoreductase (MAR03084), EC 1.1.1.35, 1.1.1.211
   (S)-3-hydroxytetradecanoyl-CoA + NAD+ => 3-oxotetradecanoyl-CoA + H+ + NADH  (peroxisome)
   Genes: ACAA1 and EHHADH and HSD17B4
   Evidence: PMID 10231530, 10329704, 1550553, 1651711, 7150615, 8188243, 8687463, 9553139
   Rhea 31167; KEGG R04739; MetaNetX MNXR188207

31. Lauroyl-CoA:acetyl-CoA C-acyltransferase (MAR03085), EC 2.3.1.16
   3-oxotetradecanoyl-CoA + CoA => acetyl-CoA + lauroyl-CoA  (peroxisome)
   Genes: ACAA1 and MYO5B
   Evidence: PMID 1121274, 1679347, 3194209, 6378901, 8241273
   Rhea 31091; KEGG R03858; MetaNetX MNXR190503

32. acyl-CoA oxidase (lauroyl-CoA) (MAR03086), EC 1.3.3.6
   FAD + lauroyl-CoA => (2E)-dodecenoyl-CoA + FADH2  (peroxisome)
   Genes: ACOX3 or ACOX1
   Evidence: PMID 17603022, 6240978, 7876265
   Rhea 31039; KEGG R03857; MetaNetX MNXR192388

33. (S)-3-Hydroxydodecanoyl-CoA hydro-lyase (MAR03087), EC 4.2.1.17
   (2E)-dodecenoyl-CoA + H2O => (S)-3-hydroxydodecanoyl-CoA  (peroxisome)
   Genes: HADHA and EHHADH and ECI1 and ECI2
   Evidence: PMID 8012501, 8188243
   Rhea 31075; KEGG R04170; MetaNetX MNXR153439

34. (S)-3-hydroxydodecanoyl-CoA:NAD+ oxidoreductase (MAR03088), EC 1.1.1.35, 1.1.1.211
   (S)-3-hydroxydodecanoyl-CoA + NAD+ => 3-oxododecanoyl-CoA + H+ + NADH  (peroxisome)
   Genes: ACAA1 and EHHADH and HSD17B4
   Evidence: PMID 10231530, 10329704, 1550553, 1651711, 7150615, 8188243, 8687463, 9553139
   Rhea 31179; KEGG R04741; MetaNetX MNXR188205

35. Decanoyl-CoA:acetyl-CoA C-acyltransferase (MAR03089), EC 2.3.1.16
   3-oxododecanoyl-CoA + CoA => acetyl-CoA + decanoyl-CoA  (peroxisome)
   Genes: ACAA1 and MYO5B
   Evidence: PMID 1121274, 1679347, 3194209, 6378901, 8241273
   Rhea 31185, 31183; KEGG R04742; MetaNetX MNXR190103

36. acyl-CoA oxidase (decanoyl-CoA) (MAR03090), EC 1.3.3.6
   decanoyl-CoA + FAD => (2E)-decenoyl-CoA + FADH2  (peroxisome)
   Genes: ACOX3 or ACOX1
   Evidence: PMID 17603022, 6240978, 7876265
   Rhea 40180, 40179; KEGG R04754; MetaNetX MNXR192174

37. (S)-Hydroxydecanoyl-CoA hydro-lyase (MAR03091), EC 4.2.1.17
   (2E)-decenoyl-CoA + H2O => (S)-hydroxydecanoyl-CoA  (peroxisome)
   Genes: EHHADH or HSD17B4
   Evidence: PMID 8012501, 8188243
   Rhea 31191; KEGG R04744; MetaNetX MNXR153436

38. (S)-hydroxydecanoyl-CoA:NAD+ oxidoreductase (MAR03092), EC 1.1.1.35, 1.1.1.211
   (S)-hydroxydecanoyl-CoA + NAD+ => 3-oxodecanoyl-CoA + H+ + NADH  (peroxisome)
   Genes: ACAA1 and EHHADH and HSD17B4
   Evidence: PMID 10231530, 10329704, 1550553, 1651711, 7150615, 8188243, 8687463, 9553139
   Rhea 31187; KEGG R04743; MetaNetX MNXR188203

39. Octanoyl-CoA:acetyl-CoA C-acyltransferase (MAR03093), EC 2.3.1.16
   3-oxodecanoyl-CoA + CoA => acetyl-CoA + octanoyl-CoA  (peroxisome)
   Genes: ACAA1 or SCP2
   Evidence: PMID 1121274, 1679347, 3194209, 6378901, 8241273
   Rhea 31089, 31087; KEGG R03778; MetaNetX MNXR190501

40. acyl-CoA oxidase (octanoyl-CoA) (MAR03094), EC 1.3.3.6
   FAD + octanoyl-CoA => (2E)-octenoyl-CoA + FADH2  (peroxisome)
   Genes: ACOX3 or ACOX1
   Evidence: PMID 13295225, 3597357
   Rhea 40176, 40175; KEGG R03777; MetaNetX MNXR152808

41. (S)-Hydroxyoctanoyl-CoA hydro-lyase (MAR03095), EC 4.2.1.17
   (2E)-octenoyl-CoA + H2O => (S)-hydroxyoctanoyl-CoA  (peroxisome)
   Genes: HADHA and EHHADH and ECI1 and ECI2
   Evidence: PMID 8012501, 8188243, 13295248
   Rhea 31199; KEGG R04746; MetaNetX MNXR153432

42. (S)-hydroxyoctanoyl-CoA:NAD+ oxidoreductase (MAR03096), EC 1.1.1.35, 1.1.1.211
   (S)-hydroxyoctanoyl-CoA + NAD+ => 3-oxooctanoyl-CoA + H+ + NADH  (peroxisome)
   Genes: ACAA1 and EHHADH and HSD17B4
   Evidence: PMID 10231530, 10329704, 1550553, 1651711, 7150615, 8188243, 8687463, 9553139, 8687463
   Rhea 31195; KEGG R04745; MetaNetX MNXR145162

43. Hexanoyl-CoA:acetyl-CoA C-acyltransferase (MAR03097), EC 2.3.1.16
   3-oxooctanoyl-CoA + CoA => acetyl-CoA + hexanoyl-CoA  (peroxisome)
   Genes: ACAA1 and MYO5B
   Evidence: PMID 1121274, 1679347, 3194209, 6378901, 8241273, 1550553
   Rhea 31205, 31203; KEGG R04747; MetaNetX MNXR190498

44. acyl-CoA oxidase (hexanoyl-CoA) (MAR03098), EC 1.3.3.6
   FAD + hexanoyl-CoA => (2E)-hexenoyl-CoA + FADH2  (peroxisome)
   Genes: ACOX3 or ACOX1
   Evidence: PMID 13295225, 3597357
   Rhea 40312, 40311; KEGG R04751; MetaNetX MNXR192172

45. (S)-Hydroxyhexanoyl-CoA hydro-lyase (MAR03099), EC 4.2.1.17
   (2E)-hexenoyl-CoA + H2O => (S)-hydroxyhexanoyl-CoA  (peroxisome)
   Genes: HADHA and EHHADH and ECI1 and ECI2
   Evidence: PMID 8012501, 8188243, 13295248
   Rhea 30547; KEGG R04749; MetaNetX MNXR153431

46. (S)-hydroxyhexanoyl-CoA:NAD+ oxidoreductase (MAR03100), EC 1.1.1.35, 1.1.1.211
   (S)-hydroxyhexanoyl-CoA + NAD+ => 3-oxohexanoyl-CoA + H+ + NADH  (peroxisome)
   Genes: ACAA1 and EHHADH and HSD17B4
   Evidence: PMID 10231530, 10329704, 1550553, 1651711, 7150615, 8188243, 8687463, 9553139, 8687463
   Rhea 31143; KEGG R04748; MetaNetX MNXR188200

47. butanoyl-CoA:acetyl-CoA C-butanoyltransferase (MAR03101), EC 2.3.1.16
   3-oxohexanoyl-CoA + CoA => acetyl-CoA + butyryl-CoA  (peroxisome)
   Genes: ACAA1 and MYO5B
   Evidence: PMID 10806397, 1121274, 1679347, 1735445, 1979337, 2048733, 3194209, 6378901, 8241273, 1550553
   Rhea 31111; KEGG R01177; MetaNetX MNXR152737

48. (S)-3-Hydroxybutanoyl-CoA:NAD+ oxidoreductase (MAR03104), EC 1.1.1.35, 1.1.1.211
   (S)-3-hydroxybutyryl-CoA + NAD+ => acetoacetyl-CoA + H+ + NADH  (peroxisome)
   Genes: ACAA1 and EHHADH and HSD17B4
   Evidence: PMID 10231530, 10329704, 1651711, 1735445, 6773478, 7150615, 8188243, 8687463, 9553139, 8687463, 10231530
   Rhea 30799; KEGG R01975; MetaNetX MNXR189650

Genes: ACOX3, ACOX1, HADHA, EHHADH, ECI1, ACAA1, HSD17B4, MYO5B, ECI2, SCP2